One subsystem of 2702.472 (emmamglass/bacterialvaginosis_interactions), a genome-scale metabolic model of Gardnerella vaginalis: 19 reactions and 18 genes.
The model file names no subsystems; reactions are grouped by the subsystem or pathway that their identifiers have in BiGG, VMH, KEGG or MetaCyc, so a group may be only a fragment of its pathway.
Identifiers like mpl:Mpal_1220 are KEGG genes, often of other species, which seem to stand in for this genome's matching genes.

1. Serine Acetyltransferase, EC 2.3.1.30
   L-Serine + Acetyl-CoA <-> O-Acetyl-L-serine + CoA  (cytosol)
   Genes: mpl:Mpal_1220 or gvh:HMPREF9231_0552

2. Cysteine Synthase, EC 2.5.1.47, 2.5.1.65
   H2S + O-Acetyl-L-serine -> Acetate + L-Cysteine  (cytosol)
   Genes: gvg:HMPREF0421_21031 or pfla:Pflav_073950

3. CGT, EC 2.6.1.1, 2.6.1.3
   L-Glutamate + Mercaptopyruvate <-> 2-Oxoglutarate + L-Cysteine  (cytosol)
   Genes: gva:HMPREF0424_1220

4. L-Cysteate:2-oxoglutarate aminotransferase, EC 2.6.1.1
   L-Cysteate + 2-Oxoglutarate <-> L-Glutamate + 3-Sulfopyruvate  (cytosol)
   Genes: gva:HMPREF0424_1220

5. 3-Sulfino-L-Alanine:2-Oxoglutarate Aminotransferase, EC 2.6.1.1
   3-Sulfinoalanine + 2-Oxoglutarate <-> 3-Sulfinopyruvate + L-Glutamate  (cytosol)
   Genes: gva:HMPREF0424_1220

6. (R)-2-hydroxyacid:NAD+ oxidoreductase, EC 1.1.1.272, 1.1.1.337
   (2R)-3-Sulfolactate + NAD <-> 3-Sulfopyruvate + NADH + H+  (cytosol)
   Genes: gva:HMPREF0424_0584

7. 3-Mercaptolactate:NAD+ oxidoreductase, EC 1.1.1.27
   3-Mercaptolactate + NAD <-> Mercaptopyruvate + NADH + H+  (cytosol)
   Genes: gva:HMPREF0424_0663

8. 5'-methylthioadenosine nucleosidase, EC 3.2.2.16, 3.2.2.9
   H2O + 5-Methylthioadenosine <-> 5-Methylthio-D-ribose + Adenine  (cytosol)
   Genes: gva:HMPREF0424_0220

9. S-Adenosyl-L-homocysteine homocysteinylribohydrolase, EC 3.2.2.9
   H2O + S-Adenosyl-homocysteine <-> S-Ribosylhomocysteine + Adenine  (cytosol)
   Genes: gva:HMPREF0424_0220

10. S-(5-deoxy-D-ribos-5-yl)-L-homocysteine homocysteine-lyase[(4S)-4,5-dihydroxypentan-2,3-dione-forming], EC 4.4.1.21
   S-Ribosylhomocysteine -> N-(3-Oxododecanoyl)homoserine lactone + Homocysteine  (cytosol)
   Genes: gva:HMPREF0424_1054

11. 5-Methyltetrahydropteroyltriglutamate---Homocysteine S-Methyltransferase, EC 2.1.1.14
   Homocysteine + 5-Methyltetrahydropteroyltri-L-glutamate -> L-Methionine + Tetrahydropteroyltri-L-glutamate  (cytosol)
   Genes: gva:HMPREF0424_0934

12. 5-Methyltetrahydrofolate:L-homocysteine S-methyltransferase, EC 2.1.1.13
   Homocysteine + 5-Methyltetrahydrofolate <-> L-Methionine + Tetrahydrofolate  (cytosol)
   Genes: daa:AKL17_2636

13. Methionine Adenosyltransferase, EC 2.5.1.6
   H2O + ATP + L-Methionine -> Phosphate + PPi + S-Adenosyl-L-methionine + H+  (cytosol)
   Genes: gva:HMPREF0424_0913

14. DNA (cytosine-5-)-methyltransferase, EC 2.1.1.37
   DNA cytosine + S-Adenosyl-L-methionine <-> DNA 5-methylcytosine + S-Adenosyl-homocysteine + H+  (cytosol)
   Genes: ank:AnaeK_3948 or gvg:HMPREF0421_21313

15. ADENOSYLHOMOCYSTEINASE-RXN, EC 3.3.1.1
   H2O + S-Adenosyl-homocysteine <-> Homocysteine + Adenosine  (cytosol)
   Genes: gvg:HMPREF0421_20382

16. Homoserine O-Succinyltransferase, EC 2.3.1.46
   Succinyl-CoA + L-Homoserine -> O-Succinyl-L-homoserine + CoA  (cytosol)
   Genes: gva:HMPREF0424_0141

17. Acetyl-CoA:L-homoserine O-acetyltransferase, EC 2.3.1.31
   Acetyl-CoA + L-Homoserine -> O-Acetyl-L-homoserine + CoA  (cytosol)
   Genes: gva:HMPREF0424_0141

18. O-Acetyl-L-Homoserine:Hydrogen Sulfide S-(3-Amino-3-Carboxypropyl)Transferase, EC 2.5.1.49, 4.2.99.10
   H2S + O-Acetyl-L-homoserine -> Acetate + Homocysteine  (cytosol)
   Genes: gva:HMPREF0424_0640

19. L-Serine hydro-lyase (deaminating), EC 4.3.1.17
   L-Serine <-> Dehydroalanine + H2O  (cytosol)
   Genes: gva:HMPREF0424_0569

Subsystem: Cysteine and methionine metabolism